138 (SBRG/bigg_models): genome-scale metabolic model of an organism or community that the file does not name
File 138.xml in the GitHub repository SBRG/bigg_models.

The model has 2760 reactions, 2350 metabolites and 1325 genes. Metabolites by compartment: cytosol 1106, extracellular 769, periplasm 475.

Subsystems (reactions, genes):
- Exchange and demand reactions: 343, 0
- Transport, Inner Membrane: 325, 241
- Transport, Outer Membrane Porin: 271, 7
- Glycerophospholipid Metabolism: 246, 24
- Cofactor and Prosthetic Group Biosynthesis: 228, 180
- Alternate Carbon Metabolism: 199, 175
- Nucleotide Salvage Pathway: 139, 77
- Cell Envelope Biosynthesis: 132, 50
- Inorganic Ion Transport and Metabolism: 116, 69
- Lipopolysaccharide Biosynthesis / Recycling: 56, 43
- Exchange: 54, 6
- Membrane Lipid Metabolism: 52, 14
- Oxidative Phosphorylation: 49, 88
- Transport, Outer Membrane: 46, 24
- Arginine and Proline Metabolism: 41, 40
- Murein Recycling: 37, 28
- Unassigned: 28, 34
- Purine and Pyrimidine Biosynthesis: 26, 22
- Tyrosine, Tryptophan, and Phenylalanine Metabolism: 23, 24
- tRNA Charging: 22, 23
- Glycolysis/Gluconeogenesis: 22, 31
- Transport Outer Membrane Porin: 21, 6
- Transport: 21, 15
- Threonine and Lysine Metabolism: 19, 19
- Valine, Leucine, and Isoleucine Metabolism: 16, 15
- Aromatic Acid Breakdown: 16, 17
- Murein Biosynthesis: 15, 10
- Reactions with no subsystem: 14, 10
- Citric Acid Cycle: 14, 21
- Cysteine Metabolism: 14, 25
- Methionine Metabolism: 14, 13
- Glycine and Serine Metabolism: 14, 14
- Nitrogen Metabolism: 13, 16
- Pentose Phosphate Pathway: 12, 13
- Pyruvate Metabolism: 11, 28
- Alanine and Aspartate Metabolism: 10, 13
- Histidine Metabolism: 10, 9
- Methylglyoxal Metabolism: 9, 8
- Folate Metabolism: 9, 10
- 4 hydroxyphenylacetate catabolism: 9, 8
- Anaplerotic Reactions: 8, 10
- Glutamate Metabolism: 6, 10
- Inner Membrane: 6, 1
- Transport Inner Membrane: 5, 2
- Glyoxylate Metabolism: 4, 4
- Alternate Carbon source: 4, 6
- Lysine Metabolism: 3, 3
- penicillin breakdown: 3, 5
- Lipopolysaccharide Biosynthesis Recycling: 2, 6
- Alternate Carbon metabolism: 1, 2
- Transport Outer Membrane: 1, 5
- Histidine metabolism: 1, 0
- Translation: 1, 1
- Urea Cycle: 1, 3
- Tryptophan metabolism: 1, 1
- Tyrosine metabolism: 1, 1
- Phenylalanine Metabolism: 1, 5
- purine metabolism: 1, 1

Biomass reaction Ec_biomass_iJO1366_WT_53p95M: 0.025612 dCTP [cytosol] + 0.000673 three disacharide linked murein units (tetrapeptide crosslinked tetrapeptide (A2pm->D-ala) & tetrapeptide corsslinked tetrapeptide (A2pm->D-ala)) (middle of chain) [periplasm] + 0.024805 dTTP [cytosol] + 0.004952 Calcium [cytosol] + 0.00229 cardiolipin (tetrahexadec-9-enoyl, n-C16:1) [periplasm] + 0.000223 Thiamine diphosphate [cytosol] + 0.088988 L-Cysteine [cytosol] + 0.000223 2-Demethylmenaquinol 8 [cytosol] + 0.002944 cardiolipin (tetrahexadecanoyl, n-C16:0) [periplasm] + 0.008253 magnesium [cytosol] + 0.411184 L-Valine [cytosol] + 7e-06 Molybdate [cytosol] + 0.214798 L-Proline [cytosol] + 0.000223 10-Formyltetrahydrofolate [cytosol] + 0.001961 Phosphatidylglycerol (dioctadec-11-enoyl, n-C18:1) [periplasm] + 0.055234 L-Tryptophan [cytosol] + 0.000605 two disacharide linked murein units, tripeptide crosslinked tetrapeptide (A2pm->D-ala) (middle of chain) [periplasm] + 54.12 ATP [cytosol] + 7e-06 molybdopterin guanine dinucleotide [cytosol] + 0.012366 phosphatidylethanolamine (dihexadecanoyl, n-C16:0) [cytosol] + 9.8e-05 Succinyl-CoA [cytosol] + 0.005448 two disacharide linked murein units, tetrapeptide corsslinked tetrapeptide (A2pm->D-ala) (middle of chain) [periplasm] + 0.025612 dGTP [cytosol] + 0.255712 L-Glutamate [cytosol] + 0.000658 Mn2+ [cytosol] + 0.000223 Pyridoxal 5'-phosphate [cytosol] + 5.5e-05 Undecaprenyl diphosphate [cytosol] + 2e-06 Biotin [cytosol] + 0.000223 Flavin adenine dinucleotide oxidized [cytosol] + 0.000324 Zinc [cytosol] + 0.28742 L-Arginine [cytosol] + 0.140101 UTP [cytosol] + 0.024732 phosphatidylethanolamine (dihexadec-9enoyl, n-C16:1) [periplasm] + 0.000674 Cu2+ [cytosol] + 0.006388 Fe2+ [cytosol] + 0.209121 GTP [cytosol] + 0.03327 Putrescine [cytosol] + 0.000223 Riboflavin [cytosol] + 0.000223 Enterochelin [cytosol] + 0.234232 L-Aspartate [cytosol] + 0.000223 Siroheme [cytosol] + 0.012379 Ammonium [cytosol] + 0.000116 bis-molybdopterin guanine dinucleotide [cytosol] + 0.000223 5-Methyltetrahydrofolate [cytosol] + 0.133993 L-Tyrosine [cytosol] + 0.006744 Spermidine [cytosol] + 0.012747 phosphatidylethanolamine (dioctadec-11-enoyl, n-C18:1) [periplasm] + 0.000279 Acetyl-CoA [cytosol] + 0.003805 Phosphatidylglycerol (dihexadec-9-enoyl, n-C16:1) [periplasm] + 0.008151 core oligosaccharide lipid A [extracellular] + 0.18569 potassium [cytosol] + 48.7529 H2O [cytosol] + 0.149336 L-Methionine [cytosol] + 0.154187 Glycogen [cytosol] + 0.005707 Phosphatidylglycerol (dihexadecanoyl, n-C16:0) [cytosol] + 0.004126 Sulfate [cytosol] + 0.004952 Chloride [cytosol] + 0.00118 cardiolipin (tetraoctadec-11-enoyl, n-C18:1) [periplasm] + 0.000223 Adenosylcobalamin [cytosol] + 0.333448 L-Lysine [cytosol] + 0.004892 Phosphatidylglycerol (dihexadecanoyl, n-C16:0) [periplasm] + 3.1e-05 Malonyl-CoA [cytosol] + 0.000307 nickel [cytosol] + 0.000223 S-Adenosyl-L-methionine [cytosol] + 0.005381 two linked disacharide tetrapeptide murein units (uncrosslinked, middle of chain) [periplasm] + 4.5e-05 Nicotinamide adenine dinucleotide - reduced [cytosol] + 0.031798 phosphatidylethanolamine (dihexadecanoyl, n-C16:0) [periplasm] + 0.437778 L-Leucine [cytosol] + 2.5e-05 [2Fe-2S] iron-sulfur cluster [cytosol] + 0.000112 Nicotinamide adenine dinucleotide phosphate [cytosol] + 0.000223 Menaquinol 8 [cytosol] + 2.4e-05 Co2+ [cytosol] + 0.000223 chorismate [cytosol] + 0.000223 5,10-Methylenetetrahydrofolate [cytosol] + 0.000223 Protoheme [cytosol] + 0.001345 two linked disacharide tripeptide murein units (uncrosslinked, middle of chain) [periplasm] + 0.129799 CTP [cytosol] + 0.092056 L-Histidine [cytosol] + 0.209684 L-Serine [cytosol] + 0.499149 L-Alanine [cytosol] + 0.007428 Fe3+ [cytosol] + 0.004439 Phosphatidylglycerol (dihexadec-9-enoyl, n-C16:1) [cytosol] + 7e-06 molybdopterin cytosine dinucleotide [cytosol] + 0.595297 Glycine [cytosol] + 0.004957 phosphatidylethanolamine (dioctadec-11-enoyl, n-C18:1) [cytosol] + 0.001787 Nicotinamide adenine dinucleotide [cytosol] + 0.246506 L-Threonine [cytosol] + 0.000223 5,6,7,8-Tetrahydrofolate [cytosol] + 0.234232 L-Asparagine [cytosol] + 0.000248 [4Fe-4S] iron-sulfur cluster [cytosol] + 3e-06 lipoate (protein bound) [cytosol] + 0.000223 Heme O [cytosol] + 0.255712 L-Glutamine [cytosol] + 0.000168 Coenzyme A [cytosol] + 0.002288 Phosphatidylglycerol (dioctadec-11-enoyl, n-C18:1) [cytosol] + 0.282306 L-Isoleucine [cytosol] + 0.000223 Ubiquinol-8 [cytosol] + 0.000223 Reduced glutathione [cytosol] + 0.009618 phosphatidylethanolamine (dihexadec-9enoyl, n-C16:1) [cytosol] + 0.024805 dATP [cytosol] + 0.180021 L-Phenylalanine [cytosol] + 0.000335 Nicotinamide adenine dinucleotide phosphate - reduced [cytosol] => 53.9459 Phosphate [cytosol] + 53.95 ADP [cytosol] + 53.95 H+ [cytosol] + 0.749831 Diphosphate [cytosol]

Biomass reaction Ec_biomass_iJO1366_core_53p95M: 0.000223 Thiamine diphosphate [cytosol] + 0.026166 dTTP [cytosol] + 2e-06 Biotin [cytosol] + 0.013013 Ammonium [cytosol] + 0.027017 dCTP [cytosol] + 0.09158 L-Cysteine [cytosol] + 0.153686 L-Methionine [cytosol] + 0.000122 bis-molybdopterin guanine dinucleotide [cytosol] + 0.017868 phosphatidylethanolamine (dihexadecanoyl, n-C16:0) [cytosol] + 0.423162 L-Valine [cytosol] + 0.26316 L-Glutamate [cytosol] + 7e-06 Molybdate [cytosol] + 0.221055 L-Proline [cytosol] + 0.000223 10-Formyltetrahydrofolate [cytosol] + 0.056843 L-Tryptophan [cytosol] + 0.008675 magnesium [cytosol] + 0.027017 dGTP [cytosol] + 5.5e-05 Undecaprenyl diphosphate [cytosol] + 0.000223 5,6,7,8-Tetrahydrofolate [cytosol] + 0.000691 Mn2+ [cytosol] + 0.000223 Pyridoxal 5'-phosphate [cytosol] + 0.005205 Calcium [cytosol] + 0.000223 Flavin adenine dinucleotide oxidized [cytosol] + 0.000341 Zinc [cytosol] + 0.295792 L-Arginine [cytosol] + 0.144104 UTP [cytosol] + 0.000223 2-Octaprenyl-6-hydroxyphenol [cytosol] + 0.02106 phosphatidylethanolamine (dihexadec-9enoyl, n-C16:1) [periplasm] + 0.019456 KDO(2)-lipid IV(A) [extracellular] + 0.006715 Fe2+ [cytosol] + 0.013894 two disacharide linked murein units, pentapeptide crosslinked tetrapeptide (A2pm->D-ala) (middle of chain) [periplasm] + 0.000223 Riboflavin [cytosol] + 0.000223 Siroheme [cytosol] + 0.137896 L-Tyrosine [cytosol] + 0.215096 GTP [cytosol] + 0.005205 Chloride [cytosol] + 48.6015 H2O [cytosol] + 0.241055 L-Asparagine [cytosol] + 0.343161 L-Lysine [cytosol] + 0.195193 potassium [cytosol] + 0.000323 nickel [cytosol] + 0.000223 S-Adenosyl-L-methionine [cytosol] + 0.045946 phosphatidylethanolamine (dihexadecanoyl, n-C16:0) [periplasm] + 0.450531 L-Leucine [cytosol] + 2.6e-05 [2Fe-2S] iron-sulfur cluster [cytosol] + 0.000447 Nicotinamide adenine dinucleotide phosphate [cytosol] + 2.5e-05 Co2+ [cytosol] + 0.000223 5,10-Methylenetetrahydrofolate [cytosol] + 0.000223 Protoheme [cytosol] + 0.004338 Sulfate [cytosol] + 0.133508 CTP [cytosol] + 0.094738 L-Histidine [cytosol] + 0.215792 L-Serine [cytosol] + 0.513689 L-Alanine [cytosol] + 0.000709 Cu2+ [cytosol] + 0.007808 Fe3+ [cytosol] + 0.612638 Glycine [cytosol] + 0.001831 Nicotinamide adenine dinucleotide [cytosol] + 0.253687 L-Threonine [cytosol] + 0.00026 [4Fe-4S] iron-sulfur cluster [cytosol] + 0.26316 L-Glutamine [cytosol] + 0.000576 Coenzyme A [cytosol] + 0.290529 L-Isoleucine [cytosol] + 54.1248 ATP [cytosol] + 0.054154 phosphatidylethanolamine (dihexadec-9enoyl, n-C16:1) [cytosol] + 0.026166 dATP [cytosol] + 0.241055 L-Aspartate [cytosol] + 0.185265 L-Phenylalanine [cytosol] => 0.773903 Diphosphate [cytosol] + 53.9457 Phosphate [cytosol] + 53.95 H+ [cytosol] + 53.95 ADP [cytosol]